One subsystem of 699246.3 (emmamglass/ProbioticsAndWomensHealth), a genome-scale metabolic model of Mageeibacillus indolicus UPII9-5: 11 reactions and 10 genes.
The model file names no subsystems; reactions are grouped by the subsystem or pathway that their identifiers have in BiGG, VMH, KEGG or MetaCyc, so a group may be only a fragment of its pathway.
Gene identifiers with a prefix, such as clo:HMPREF0868_0880, appear to be sequence matches in KEGG and can belong to other species.

- R-3-hydroxypalmitoyl-acyl-carrierprotein- + NADP + 2 H+ <=> 3-oxohexadecanoyl-acp + NADPH in the cytosol. (3R)-3-Hydroxypalmitoyl-[acyl-carrier-protein]:NADP+ oxidoreductase (EC 1.1.1.100, 2.3.1.85, 2.3.1.86), encoded by clo:HMPREF0868_0880 or clo:HMPREF0868_1228 or dwd:DSCW_59070.
- D-3-Hydroxydodecanoyl-[acp] + NADP <=> 3-oxododecanoyl-acp + NADPH in the cytosol. 3-Oxo-Dodecanoyl-[Acyl-Carrier Protein] Reductase (EC 1.1.1.100, 2.3.1.85, 2.3.1.86), encoded by clo:HMPREF0868_0880 or clo:HMPREF0868_1228 or dwd:DSCW_59070.
- (R)-3-Hydroxydecanoyl-[acyl-carrier protein] + NADP <=> 3-oxodecanoyl-acp + NADPH + H+ in the cytosol. (3R)-3-Hydroxydecanoyl-[acyl-carrier-protein]:NADP+ oxidoreductase (EC 1.1.1.100, 2.3.1.85, 2.3.1.86), encoded by clo:HMPREF0868_0880 or clo:HMPREF0868_1228 or dwd:DSCW_59070.
- (R)-3-Hydroxybutanoyl-[acyl-carrier protein] + NADP <=> Acetoacetyl-ACP + NADPH in the cytosol. (3R)-3-Hydroxybutanoyl-[acyl-carrier protein]:NADP+ oxidoreductase (EC 1.1.1.100, 2.3.1.85, 2.3.1.86), encoded by clo:HMPREF0868_0880 or clo:HMPREF0868_1228 or dwd:DSCW_59070.
- HMA + NADP <=> 3-oxotetradecanoyl-acp + NADPH in the cytosol. 3-Oxo-Meristoyl-[Acyl-Carrier Protein] Reductase (EC 1.1.1.100, 2.3.1.85, 2.3.1.86), encoded by clo:HMPREF0868_0880 or clo:HMPREF0868_1228 or dwd:DSCW_59070.
- (R)-3-Hydroxyoctanoyl-[acyl-carrier protein] + NADP <=> 3-oxooctanoyl-acp + NADPH + H+ in the cytosol. (3R)-3-Hydroxyoctanoyl-[acyl-carrier-protein]:NADP+ oxidoreductase (EC 1.1.1.100, 2.3.1.85, 2.3.1.86), encoded by clo:HMPREF0868_0880 or clo:HMPREF0868_1228 or dwd:DSCW_59070.
- D-3-Hydroxyhexanoyl-[acp] + NADP <=> 3-Oxohexanoyl-[acp] + NADPH in the cytosol. 3-Hydroxyhexanoyl-[Acyl-Carrier Protein] Reductase (EC 1.1.1.100, 2.3.1.85, 2.3.1.86), encoded by clo:HMPREF0868_0880 or clo:HMPREF0868_1228 or dwd:DSCW_59070.
- Palmitate + ATP + CoA => Palmitoyl-CoA + PPi + AMP + H+ in the cytosol. Acyl-Coenzyme A Ligase (EC 6.2.1.3), encoded by bli:BL01325 or clo:HMPREF0868_0217 or fmo:C4N19_11830 or clo:HMPREF0868_1128 or clo:HMPREF0868_0391 or clo:HMPREF0868_0281.
- Octanoyl-ACP + H2O <=> octanoate + H+ + ACP in the cytosol. Fatty-Acyl-Acp Hydrolase (N-C8:0) (EC 3.1.2.-, 3.1.2.14), encoded by epo:Epro_1221.
- Decanoyl-ACP + H2O <=> Decanoate + H+ + ACP in the cytosol. Fatty-Acyl-Acp Hydrolase (N-C10:0) (EC 3.1.2.-, 3.1.2.14), encoded by epo:Epro_1221.
- Dodecanoyl-ACP + H2O <=> ddca + H+ + ACP in the cytosol. 3.1.2.21-RXN (EC 3.1.2.14), encoded by epo:Epro_1221.

Genes: clo:HMPREF0868_0880, clo:HMPREF0868_1228, dwd:DSCW_59070, bli:BL01325, clo:HMPREF0868_0217, fmo:C4N19_11830, clo:HMPREF0868_1128, clo:HMPREF0868_0391, clo:HMPREF0868_0281, epo:Epro_1221

Subsystem: Fatty acid biosynthesis